Pathway: Metabolic pathways - Wolbachia endosymbiont of Zaprionus tsacasi (part 1 of 2)
KEGG pathway wezt01100
Organism: Wolbachia endosymbiont of Zaprionus tsacasi (Prokaryotes > Bacteria > Alphaproteobacteria > Wolbachia)
Derived from the reference map by orthology, which does not show that the pathway is active here.
Only part of this genome's gene assignments is listed here.
Class: Pathway map

## Fatty acid biosynthesis, elongation (module M00083, complete in this genome)
(1) Acetyl-[acyl-carrier protein] + Malonyl-[acyl-carrier protein] <=> Acetoacetyl-[acp]. Acetyl-[acyl-carrier protein] + Malonyl-[acyl-carrier protein] <=> Acetoacetyl-[acp] + CO2 + Acyl-carrier protein (R04355, EC 2.3.1.179). Catalysed by 3-oxoacyl-[acyl-carrier-protein] synthase II: fabF (R0F63_02725).
(2) Acetoacetyl-[acp] <=> (3R)-3-Hydroxybutanoyl-[acyl-carrier protein]. (3R)-3-Hydroxybutanoyl-[acyl-carrier protein] + NADP+ <=> Acetoacetyl-[acp] + NADPH + H+ (R04533, EC 1.1.1.100). Catalysed by 3-oxoacyl-[acyl-carrier protein] reductase: fabG (R0F63_05745).
(3) (3R)-3-Hydroxybutanoyl-[acyl-carrier protein] <=> But-2-enoyl-[acyl-carrier protein]. (3R)-3-Hydroxybutanoyl-[acyl-carrier protein] <=> But-2-enoyl-[acyl-carrier protein] + H2O (R04428, EC 4.2.1.59). Catalysed by 3-hydroxyacyl-[acyl-carrier-protein] dehydratase: fabZ (R0F63_02190).
(4) But-2-enoyl-[acyl-carrier protein] <=> Butyryl-[acp]. Reaction R04429 or R04430.
(5) Butyryl-[acp] + Malonyl-[acyl-carrier protein] <=> 3-Oxohexanoyl-[acp]. Butyryl-[acp] + Malonyl-[acyl-carrier protein] <=> 3-Oxohexanoyl-[acp] + CO2 + Acyl-carrier protein (R04952, EC 2.3.1.179). Catalysed by 3-oxoacyl-[acyl-carrier-protein] synthase II: fabF.
(6) 3-Oxohexanoyl-[acp] <=> (3R)-3-Hydroxyhexanoyl-[acyl-carrier protein]. (3R)-3-Hydroxyhexanoyl-[acyl-carrier protein] + NADP+ <=> 3-Oxohexanoyl-[acp] + NADPH + H+ (R04953, EC 1.1.1.100). Catalysed by 3-oxoacyl-[acyl-carrier protein] reductase: fabG.
(7) (3R)-3-Hydroxyhexanoyl-[acyl-carrier protein] <=> trans-Hex-2-enoyl-[acp]. (3R)-3-Hydroxyhexanoyl-[acyl-carrier protein] <=> trans-Hex-2-enoyl-[acp] + H2O (R04954, EC 4.2.1.59). Catalysed by 3-hydroxyacyl-[acyl-carrier-protein] dehydratase: fabZ.
(8) trans-Hex-2-enoyl-[acp] <=> Hexanoyl-[acp]. Reaction R04955 or R04956.
(9) Hexanoyl-[acp] + Malonyl-[acyl-carrier protein] <=> 3-Oxooctanoyl-[acp]. Hexanoyl-[acp] + Malonyl-[acyl-carrier protein] <=> 3-Oxooctanoyl-[acp] + CO2 + Acyl-carrier protein (R04957, EC 2.3.1.179). Catalysed by 3-oxoacyl-[acyl-carrier-protein] synthase II: fabF.
(10) 3-Oxooctanoyl-[acp] <=> (3R)-3-Hydroxyoctanoyl-[acyl-carrier protein]. (3R)-3-Hydroxyoctanoyl-[acyl-carrier protein] + NADP+ <=> 3-Oxooctanoyl-[acp] + NADPH + H+ (R04536, EC 1.1.1.100). Catalysed by 3-oxoacyl-[acyl-carrier protein] reductase: fabG.
(11) (3R)-3-Hydroxyoctanoyl-[acyl-carrier protein] <=> trans-Oct-2-enoyl-[acp]. (3R)-3-Hydroxyoctanoyl-[acyl-carrier protein] <=> trans-Oct-2-enoyl-[acp] + H2O (R04537, EC 4.2.1.59). Catalysed by 3-hydroxyacyl-[acyl-carrier-protein] dehydratase: fabZ.
(12) trans-Oct-2-enoyl-[acp] <=> Octanoyl-[acp]. Reaction R04958 or R04959.
(13) Octanoyl-[acp] + Malonyl-[acyl-carrier protein] <=> 3-Oxodecanoyl-[acp]. Octanoyl-[acp] + Malonyl-[acyl-carrier protein] <=> 3-Oxodecanoyl-[acp] + CO2 + Acyl-carrier protein (R04960, EC 2.3.1.179). Catalysed by 3-oxoacyl-[acyl-carrier-protein] synthase II: fabF.
(14) 3-Oxodecanoyl-[acp] <=> (3R)-3-Hydroxydecanoyl-[acyl-carrier protein]. (3R)-3-Hydroxydecanoyl-[acyl-carrier protein] + NADP+ <=> 3-Oxodecanoyl-[acp] + NADPH (R04534, EC 1.1.1.100). Catalysed by 3-oxoacyl-[acyl-carrier protein] reductase: fabG.
(15) (3R)-3-Hydroxydecanoyl-[acyl-carrier protein] <=> trans-Dec-2-enoyl-[acp]. (3R)-3-Hydroxydecanoyl-[acyl-carrier protein] <=> trans-Dec-2-enoyl-[acp] + H2O (R04535, EC 4.2.1.59). Catalysed by 3-hydroxyacyl-[acyl-carrier-protein] dehydratase: fabZ.
(16) trans-Dec-2-enoyl-[acp] <=> Decanoyl-[acp]. Reaction R04961 or R04962.
(17) Decanoyl-[acp] + Malonyl-[acyl-carrier protein] <=> 3-Oxododecanoyl-[acp]. Decanoyl-[acp] + Malonyl-[acyl-carrier protein] <=> 3-Oxododecanoyl-[acp] + CO2 + Acyl-carrier protein (R04963, EC 2.3.1.179). Catalysed by 3-oxoacyl-[acyl-carrier-protein] synthase II: fabF.
(18) 3-Oxododecanoyl-[acp] <=> (3R)-3-Hydroxydodecanoyl-[acyl-carrier protein]. (3R)-3-Hydroxydodecanoyl-[acyl-carrier protein] + NADP+ <=> 3-Oxododecanoyl-[acp] + NADPH + H+ (R04964, EC 1.1.1.100). Catalysed by 3-oxoacyl-[acyl-carrier protein] reductase: fabG.
(19) (3R)-3-Hydroxydodecanoyl-[acyl-carrier protein] <=> trans-Dodec-2-enoyl-[acp]. (3R)-3-Hydroxydodecanoyl-[acyl-carrier protein] <=> trans-Dodec-2-enoyl-[acp] + H2O (R04965, EC 4.2.1.59). Catalysed by 3-hydroxyacyl-[acyl-carrier-protein] dehydratase: fabZ.
(20) trans-Dodec-2-enoyl-[acp] <=> Dodecanoyl-[acyl-carrier protein]. Reaction R04724 or R04725.
(21) Dodecanoyl-[acyl-carrier protein] + Malonyl-[acyl-carrier protein] <=> 3-Oxotetradecanoyl-[acp]. Dodecanoyl-[acyl-carrier protein] + Malonyl-[acyl-carrier protein] <=> 3-Oxotetradecanoyl-[acp] + CO2 + Acyl-carrier protein (R04726, EC 2.3.1.179). Catalysed by 3-oxoacyl-[acyl-carrier-protein] synthase II: fabF.
(22) 3-Oxotetradecanoyl-[acp] <=> (3R)-3-Hydroxytetradecanoyl-[acyl-carrier protein]. (3R)-3-Hydroxytetradecanoyl-[acyl-carrier protein] + NADP+ <=> 3-Oxotetradecanoyl-[acp] + NADPH + H+ (R04566, EC 1.1.1.100). Catalysed by 3-oxoacyl-[acyl-carrier protein] reductase: fabG.
(23) (3R)-3-Hydroxytetradecanoyl-[acyl-carrier protein] <=> trans-Tetradec-2-enoyl-[acp]. (3R)-3-Hydroxytetradecanoyl-[acyl-carrier protein] <=> trans-Tetradec-2-enoyl-[acp] + H2O (R04568, EC 4.2.1.59). Catalysed by 3-hydroxyacyl-[acyl-carrier-protein] dehydratase: fabZ.
(24) trans-Tetradec-2-enoyl-[acp] <=> Tetradecanoyl-[acp]. Reaction R04966 or R04967.
(25) Tetradecanoyl-[acp] + Malonyl-[acyl-carrier protein] <=> 3-Oxohexadecanoyl-[acp]. Tetradecanoyl-[acp] + Malonyl-[acyl-carrier protein] <=> 3-Oxohexadecanoyl-[acp] + CO2 + Acyl-carrier protein (R04968, EC 2.3.1.179). Catalysed by 3-oxoacyl-[acyl-carrier-protein] synthase II: fabF.
(26) 3-Oxohexadecanoyl-[acp] <=> (3R)-3-Hydroxypalmitoyl-[acyl-carrier protein]. (3R)-3-Hydroxypalmitoyl-[acyl-carrier protein] + NADP+ <=> 3-Oxohexadecanoyl-[acp] + NADPH + H+ (R04543, EC 1.1.1.100). Catalysed by 3-oxoacyl-[acyl-carrier protein] reductase: fabG.
(27) (3R)-3-Hydroxypalmitoyl-[acyl-carrier protein] <=> trans-Hexadec-2-enoyl-[acp]. (3R)-3-Hydroxypalmitoyl-[acyl-carrier protein] <=> trans-Hexadec-2-enoyl-[acp] + H2O (R04544, EC 4.2.1.59). Catalysed by 3-hydroxyacyl-[acyl-carrier-protein] dehydratase: fabZ.
(28) trans-Hexadec-2-enoyl-[acp] <=> Hexadecanoyl-[acp]. Reaction R04969 or R04970.

## De novo purine biosynthesis, PRPP + glutamine => IMP (module M00048, complete in this genome)
(1) 5-Phospho-alpha-D-ribose 1-diphosphate + L-Glutamine <=> 5-Phosphoribosylamine. 5-Phosphoribosylamine + Diphosphate + L-Glutamate <=> L-Glutamine + 5-Phospho-alpha-D-ribose 1-diphosphate + H2O (R01072, EC 2.4.2.14). Catalysed by amidophosphoribosyltransferase: purF (R0F63_02305).
(2) 5-Phosphoribosylamine <=> 5'-Phosphoribosylglycinamide. ATP + 5-Phosphoribosylamine + Glycine <=> ADP + Orthophosphate + 5'-Phosphoribosylglycinamide (R04144, EC 6.3.4.13). Catalysed by phosphoribosylamine---glycine ligase: purD (R0F63_03505).
(3) 5'-Phosphoribosylglycinamide <=> 5'-Phosphoribosyl-N-formylglycinamide. 10-Formyltetrahydrofolate + 5'-Phosphoribosylglycinamide <=> Tetrahydrofolate + 5'-Phosphoribosyl-N-formylglycinamide (R04325, EC 2.1.2.2). Catalysed by phosphoribosylglycinamide formyltransferase 1: purN (R0F63_00575).
(4) 5'-Phosphoribosyl-N-formylglycinamide <=> 2-(Formamido)-N1-(5'-phosphoribosyl)acetamidine. ATP + 5'-Phosphoribosyl-N-formylglycinamide + L-Glutamine + H2O <=> ADP + Orthophosphate + 2-(Formamido)-N1-(5'-phosphoribosyl)acetamidine + L-Glutamate (R04463, EC 6.3.5.3). Catalysed by phosphoribosylformylglycinamidine synthase subunit PurQ / glutaminase: R0F63_01885.
(5) 2-(Formamido)-N1-(5'-phosphoribosyl)acetamidine <=> Aminoimidazole ribotide. ATP + 2-(Formamido)-N1-(5'-phosphoribosyl)acetamidine <=> ADP + Orthophosphate + Aminoimidazole ribotide (R04208, EC 6.3.3.1). Catalysed by phosphoribosylformylglycinamidine cyclo-ligase: purM (R0F63_01915).
(6) Aminoimidazole ribotide <=> 5-Carboxyamino-1-(5-phospho-D-ribosyl)imidazole. Reaction R07404.
(7) 5-Carboxyamino-1-(5-phospho-D-ribosyl)imidazole <=> 1-(5-Phospho-D-ribosyl)-5-amino-4-imidazolecarboxylate (R07405, EC 5.4.99.18). Catalysed by 5-(carboxyamino)imidazole ribonucleotide mutase: purE (R0F63_03285).
(8) 1-(5-Phospho-D-ribosyl)-5-amino-4-imidazolecarboxylate <=> 1-(5'-Phosphoribosyl)-5-amino-4-(N-succinocarboxamide)-imidazole. Reaction R04591.
(9) 1-(5'-Phosphoribosyl)-5-amino-4-(N-succinocarboxamide)-imidazole <=> 1-(5'-Phosphoribosyl)-5-amino-4-imidazolecarboxamide. 1-(5'-Phosphoribosyl)-5-amino-4-(N-succinocarboxamide)-imidazole <=> Fumarate + 1-(5'-Phosphoribosyl)-5-amino-4-imidazolecarboxamide (R04559, EC 4.3.2.2). Catalysed by adenylosuccinate lyase: purB (R0F63_00700).
(10) 1-(5'-Phosphoribosyl)-5-amino-4-imidazolecarboxamide <=> 1-(5'-Phosphoribosyl)-5-formamido-4-imidazolecarboxamide. 10-Formyltetrahydrofolate + 1-(5'-Phosphoribosyl)-5-amino-4-imidazolecarboxamide <=> Tetrahydrofolate + 1-(5'-Phosphoribosyl)-5-formamido-4-imidazolecarboxamide (R04560, EC 2.1.2.3). Catalysed by phosphoribosylaminoimidazolecarboxamide formyltransferase / IMP cyclohydrolase: purH (R0F63_01090).
(11) 1-(5'-Phosphoribosyl)-5-formamido-4-imidazolecarboxamide <=> IMP. IMP + H2O <=> 1-(5'-Phosphoribosyl)-5-formamido-4-imidazolecarboxamide (R01127, EC 3.5.4.10). Catalysed by phosphoribosylaminoimidazolecarboxamide formyltransferase / IMP cyclohydrolase: purH.

## Deoxyribonucleotide biosynthesis, ADP/GDP/CDP/UDP => dATP/dGTP/dCTP/dUTP (module M00053, complete in this genome)
(1) ADP <=> dADP. dADP + Thioredoxin disulfide + H2O <=> Thioredoxin + ADP (R02017, EC 1.17.4.1). Catalysed by ribonucleoside-diphosphate reductase alpha chain: R0F63_04295; ribonucleoside-diphosphate reductase beta chain: R0F63_04390.
(2) dADP <=> dATP. ATP + dADP <=> ADP + dATP (R01137, EC 2.7.4.6). Catalysed by nucleoside-diphosphate kinase: ndk (R0F63_02675).
(3) New starting compound: GDP <=> dGDP. dGDP + Thioredoxin disulfide + H2O <=> GDP + Thioredoxin (R02019, EC 1.17.4.1). Catalysed by ribonucleoside-diphosphate reductase alpha chain: R0F63_04295; ribonucleoside-diphosphate reductase beta chain: R0F63_04390.
(4) dGDP <=> dGTP. ATP + dGDP <=> ADP + dGTP (R01857, EC 2.7.4.6). Catalysed by nucleoside-diphosphate kinase: ndk.
(5) New starting compound: CDP <=> dCDP. dCDP + Thioredoxin disulfide + H2O <=> Thioredoxin + CDP (R02024, EC 1.17.4.1). Catalysed by ribonucleoside-diphosphate reductase alpha chain: R0F63_04295; ribonucleoside-diphosphate reductase beta chain: R0F63_04390.
(6) dCDP <=> dCTP. ATP + dCDP <=> ADP + dCTP (R02326, EC 2.7.4.6). Catalysed by nucleoside-diphosphate kinase: ndk.
(7) New starting compound: UDP <=> dUDP. dUDP + Thioredoxin disulfide + H2O <=> Thioredoxin + UDP (R02018, EC 1.17.4.1). Catalysed by ribonucleoside-diphosphate reductase alpha chain: R0F63_04295; ribonucleoside-diphosphate reductase beta chain: R0F63_04390.
(8) dUDP <=> dUTP. ATP + dUDP <=> ADP + dUTP (R02331, EC 2.7.4.6). Catalysed by nucleoside-diphosphate kinase: ndk.

## Citrate cycle, first carbon oxidation, oxaloacetate => 2-oxoglutarate (module M00010, complete in this genome)
(1) Oxaloacetate + Acetyl-CoA <=> Citrate. Citrate + CoA <=> Acetyl-CoA + H2O + Oxaloacetate (R00351, EC 2.3.3.1). Catalysed by citrate synthase: R0F63_02515.
(2) Citrate <=> Isocitrate. Citrate <=> cis-Aconitate + H2O (R01325, EC 4.2.1.3). Catalysed by aconitate hydratase A / 2-methylisocitrate dehydratase: acnA (R0F63_03845). Then: Isocitrate <=> cis-Aconitate + H2O (R01900, EC 4.2.1.3). Catalysed by aconitate hydratase A / 2-methylisocitrate dehydratase: acnA. Alternatively: Citrate <=> Isocitrate (R01324, EC 4.2.1.3). Catalysed by aconitate hydratase A / 2-methylisocitrate dehydratase: acnA.
(3) Isocitrate <=> 2-Oxoglutarate. Isocitrate + NADP+ <=> Oxalosuccinate + NADPH + H+ (R01899, EC 1.1.1.42). Catalysed by isocitrate dehydrogenase: icd (R0F63_00740). Then: Oxalosuccinate <=> 2-Oxoglutarate + CO2 (R00268, EC 1.1.1.42). Catalysed by isocitrate dehydrogenase: icd. Alternatively: Isocitrate + NADP+ <=> 2-Oxoglutarate + CO2 + NADPH + H+ (R00267, EC 1.1.1.42). Catalysed by isocitrate dehydrogenase: icd.

## Pyrimidine deoxyribonucleotide biosynthesis, UDP => dTTP (module M00938, complete in this genome)
(1) UDP <=> dUDP. Reaction R02018 (R0F63_04295, R0F63_04390), as in step 7 of module M00053.
(2) dUDP <=> dUTP. Reaction R02331 (ndk), as in step 8 of module M00053.
(3) dUTP <=> dUMP. dUTP + H2O <=> dUMP + Diphosphate (R02100, EC 3.6.1.23). Catalysed by dUTP diphosphatase: dut (R0F63_04550).
(4) dUMP <=> dTMP. 5,10-Methylenetetrahydrofolate + dUMP + NADPH + H+ <=> Tetrahydrofolate + dTMP + NADP+ (R06613, EC 2.1.1.148). Catalysed by thymidylate synthase (FAD): thyX (R0F63_02750).
(5) dTMP <=> dTDP. ATP + dTMP <=> ADP + dTDP (R02094, EC 2.7.4.9). Catalysed by dTMP kinase: tmk (R0F63_03035).
(6) dTDP <=> dTTP. ATP + dTDP <=> ADP + dTTP (R02093, EC 2.7.4.6). Catalysed by nucleoside-diphosphate kinase: ndk.

## Guanine ribonucleotide biosynthesis, IMP => GDP,GTP (module M00050, complete in this genome)
(1) IMP <=> Xanthosine 5'-phosphate. IMP + NAD+ + H2O <=> Xanthosine 5'-phosphate + NADH + H+ (R01130, EC 1.1.1.205). Catalysed by IMP dehydrogenase: guaB (R0F63_03775).
(2) Xanthosine 5'-phosphate <=> GMP. ATP + Xanthosine 5'-phosphate + Ammonia <=> AMP + Diphosphate + GMP (R01230, EC 6.3.5.2). Catalysed by GMP synthase (glutamine-hydrolysing): guaA (R0F63_04290). Alternatively: ATP + Xanthosine 5'-phosphate + L-Glutamine + H2O <=> AMP + Diphosphate + GMP + L-Glutamate (R01231, EC 6.3.5.2). Catalysed by GMP synthase (glutamine-hydrolysing): guaA.
(3) GMP <=> GDP. ATP + GMP <=> ADP + GDP (R00332, EC 2.7.4.8). Catalysed by guanylate kinase: gmk (R0F63_05405).
(4) GDP <=> GTP. ATP + GDP <=> ADP + GTP (R00330, EC 2.7.4.6). Catalysed by nucleoside-diphosphate kinase: ndk.

## Pyrimidine ribonucleotide biosynthesis, UMP => UDP/UTP,CDP/CTP (module M00052, complete in this genome)
(1) UMP <=> UDP. ATP + UMP <=> ADP + UDP (R00158, EC 2.7.4.22). Catalysed by uridylate kinase: pyrH (R0F63_00190).
(2) UDP <=> UTP. ATP + UDP <=> ADP + UTP (R00156, EC 2.7.4.6). Catalysed by nucleoside-diphosphate kinase: ndk.
(3) UTP <=> CTP. ATP + UTP + Ammonia <=> ADP + Orthophosphate + CTP (R00571, EC 6.3.4.2). Catalysed by CTP synthase: R0F63_05540. Alternatively: ATP + UTP + L-Glutamine + H2O <=> ADP + Orthophosphate + CTP + L-Glutamate (R00573, EC 6.3.4.2). Catalysed by CTP synthase: R0F63_05540.
(4) CTP <=> CDP. ATP + CDP <=> ADP + CTP (R00570, EC 2.7.4.6). Catalysed by nucleoside-diphosphate kinase: ndk.

## Citrate cycle, second carbon oxidation, 2-oxoglutarate => oxaloacetate (module M00011, complete in this genome)
(1) 2-Oxoglutarate + Enzyme N6-(lipoyl)lysine => [Dihydrolipoyllysine-residue succinyltransferase] S-succinyldihydrolipoyllysine. 2-Oxoglutarate + Thiamin diphosphate <=> 3-Carboxy-1-hydroxypropyl-ThPP + CO2 (R00621, EC 1.2.4.2). Catalysed by 2-oxoglutarate dehydrogenase E1 component: R0F63_03300. Then: 3-Carboxy-1-hydroxypropyl-ThPP + Enzyme N6-(lipoyl)lysine <=> [Dihydrolipoyllysine-residue succinyltransferase] S-succinyldihydrolipoyllysine + Thiamin diphosphate (R03316, EC 1.2.4.2). Catalysed by 2-oxoglutarate dehydrogenase E1 component: R0F63_03300. Alternatively: 2-Oxoglutarate + Enzyme N6-(lipoyl)lysine <=> [Dihydrolipoyllysine-residue succinyltransferase] S-succinyldihydrolipoyllysine + CO2 (R01700, EC 1.2.4.2). Catalysed by 2-oxoglutarate dehydrogenase E1 component: R0F63_03300.
(2) [Dihydrolipoyllysine-residue succinyltransferase] S-succinyldihydrolipoyllysine => Succinyl-CoA + Enzyme N6-(dihydrolipoyl)lysine. Succinyl-CoA + Enzyme N6-(dihydrolipoyl)lysine <=> CoA + [Dihydrolipoyllysine-residue succinyltransferase] S-succinyldihydrolipoyllysine (R02570, EC 2.3.1.61). Catalysed by 2-oxoglutarate dehydrogenase E2 component (dihydrolipoamide succinyltransferase): odhB (R0F63_05200).
(3) Enzyme N6-(dihydrolipoyl)lysine <=> Enzyme N6-(lipoyl)lysine. Enzyme N6-(dihydrolipoyl)lysine + NAD+ <=> Enzyme N6-(lipoyl)lysine + NADH + H+ (R07618, EC 1.8.1.4). Catalysed by dihydrolipoyl dehydrogenase: lpdA (R0F63_00515), lpdA (R0F63_04965).
(4) Succinyl-CoA <=> Succinate. ATP + Succinate + CoA <=> ADP + Orthophosphate + Succinyl-CoA (R00405, EC 6.2.1.5). Catalysed by succinyl-CoA synthetase alpha subunit: sucD (R0F63_02815); succinyl-CoA synthetase beta subunit: sucC (R0F63_02820).
(5) Succinate <=> Fumarate. Quinone + Succinate <=> Hydroquinone + Fumarate (R02164, EC 1.3.5.1). Catalysed by succinate dehydrogenase flavoprotein subunit: sdhA (R0F63_05395); succinate dehydrogenase cytochrome b subunit: sdhC (R0F63_02885); succinate dehydrogenase membrane anchor subunit: sdhD (R0F63_02890).
(6) Fumarate <=> (S)-Malate. (S)-Malate <=> Fumarate + H2O (R01082, EC 4.2.1.2). Catalysed by fumarate hydratase, class II: fumC (R0F63_05645).
(7) (S)-Malate <=> Oxaloacetate. (S)-Malate + NAD+ <=> Oxaloacetate + NADH + H+ (R00342, EC 1.1.1.37). Catalysed by malate dehydrogenase: mdh (R0F63_02375).

## Lipoic acid biosynthesis, plants and bacteria, octanoyl-ACP => dihydrolipoyl-E2/H (module M00881, complete in this genome)
(1) Octanoyl-[acp] <=> [Lipoyl-carrier protein E2]-N6-octanoyl-L-lysine. Octanoyl-[acp] + Lipoyl-carrier protein E2 <=> [Lipoyl-carrier protein E2]-N6-octanoyl-L-lysine + Acyl-carrier protein (R12427, EC 2.3.1.181). Catalysed by lipoyl(octanoyl) transferase: lipB (R0F63_01870).
(2) [Lipoyl-carrier protein E2]-N6-octanoyl-L-lysine <=> Enzyme N6-(dihydrolipoyl)lysine. [Lipoyl-carrier protein E2]-N6-octanoyl-L-lysine + [Fe-S] cluster scaffold protein carrying a [4Fe-4S]2+ cluster + 2 S-Adenosyl-L-methionine + 2 Reduced [2Fe-2S] ferredoxin + 8 H+ <=> Enzyme N6-(dihydrolipoyl)lysine + [Fe-S] cluster scaffold protein + 2 Hydrogen sulfide + 4 Fe2+ + 2 L-Methionine + 2 5'-Deoxyadenosine + 2 Oxidized [2Fe-2S] ferredoxin (R12423, EC 2.8.1.8). Catalysed by lipoyl synthase: lipA (R0F63_06000).
(3) From the substrate of step 1: Octanoyl-[acp] <=> [Glycine cleavage system H]-N6-octanoyl-L-lysine. Octanoyl-[acp] + Glycine cleavage system H <=> [Glycine cleavage system H]-N6-octanoyl-L-lysine + Acyl-carrier protein (R12428, EC 2.3.1.181). Catalysed by lipoyl(octanoyl) transferase: lipB.
(4) [Glycine cleavage system H]-N6-octanoyl-L-lysine <=> Dihydrolipoylprotein. [Glycine cleavage system H]-N6-octanoyl-L-lysine + [Fe-S] cluster scaffold protein carrying a [4Fe-4S]2+ cluster + 2 S-Adenosyl-L-methionine + 2 Reduced [2Fe-2S] ferredoxin + 8 H+ <=> Dihydrolipoylprotein + [Fe-S] cluster scaffold protein + 2 Hydrogen sulfide + 4 Fe2+ + 2 L-Methionine + 2 5'-Deoxyadenosine + 2 Oxidized [2Fe-2S] ferredoxin (R12424, EC 2.8.1.8). Catalysed by lipoyl synthase: lipA.

## Adenine ribonucleotide biosynthesis, IMP => ADP,ATP (module M00049, complete in this genome)
(1) IMP <=> N6-(1,2-Dicarboxyethyl)-AMP. Reaction R01135.
(2) N6-(1,2-Dicarboxyethyl)-AMP <=> AMP. N6-(1,2-Dicarboxyethyl)-AMP <=> Fumarate + AMP (R01083, EC 4.3.2.2). Catalysed by adenylosuccinate lyase: purB.
(3) AMP => ADP. Reaction R00127 or R00333.
(4) ADP <=> ATP. ATP + NDP <=> ADP + Nucleoside triphosphate (R00331, EC 2.7.4.6). Catalysed by nucleoside-diphosphate kinase: ndk.

## Glutathione biosynthesis, glutamate => glutathione (module M00118, complete in this genome)
(1) L-Glutamate <=> gamma-L-Glutamyl-L-cysteine. ATP + L-Glutamate + L-Cysteine <=> ADP + Orthophosphate + gamma-L-Glutamyl-L-cysteine (R00894, EC 6.3.2.2). Catalysed by glutamate---cysteine ligase: gshA (R0F63_02695).
(2) gamma-L-Glutamyl-L-cysteine <=> Glutathione. ATP + gamma-L-Glutamyl-L-cysteine + Glycine <=> ADP + Orthophosphate + Glutathione (R00497, EC 6.3.2.3). Catalysed by glutathione synthase: gshB (R0F63_04950).

## CAM (Crassulacean acid metabolism), light (module M00169, complete in this genome)
(1) (S)-Malate <=> Pyruvate + CO2. (S)-Malate + NADP+ <=> Pyruvate + CO2 + NADPH + H+ (R00216, EC 1.1.1.40). Catalysed by malate dehydrogenase (oxaloacetate-decarboxylating)(NADP+): R0F63_05625.
(2) Pyruvate <=> Phosphoenolpyruvate. ATP + Pyruvate + Orthophosphate <=> AMP + Phosphoenolpyruvate + Diphosphate (R00206, EC 2.7.9.1). Catalysed by pyruvate, orthophosphate dikinase: ppdK (R0F63_05965).

## Proline degradation, proline => glutamate (module M00970, complete in this genome)
(1) L-Proline <=> (S)-1-Pyrroline-5-carboxylate. L-Proline + Quinone <=> (S)-1-Pyrroline-5-carboxylate + Hydroquinone (R01253, EC 1.5.5.2). Catalysed by RHH-type transcriptional regulator, proline utilization regulon repressor / proline dehydrogenase / delta 1-pyrroline-5-carboxylate dehydrogenase: putA (R0F63_03840).
(2) (S)-1-Pyrroline-5-carboxylate <=> L-Glutamate 5-semialdehyde. L-Glutamate 5-semialdehyde <=> (S)-1-Pyrroline-5-carboxylate + H2O (R03314). Non-enzymatic.
(3) L-Glutamate 5-semialdehyde <=> L-Glutamate. L-Glutamate 5-semialdehyde + NADP+ + H2O <=> L-Glutamate + NADPH + H+ (R13148, EC 1.2.1.88). Catalysed by RHH-type transcriptional regulator, proline utilization regulon repressor / proline dehydrogenase / delta 1-pyrroline-5-carboxylate dehydrogenase: putA.

## Heme biosynthesis, plants and bacteria, glutamate => heme (module M00121, partly present)
(1) L-Glutamate <=> L-Glutamyl-tRNA(Glu). tRNA(Glu) + L-Glutamate + ATP <=> L-Glutamyl-tRNA(Glu) + Diphosphate + AMP (R05578, EC 6.1.1.17). Catalysed by glutamyl-tRNA synthetase: gltX (R0F63_00665), gltX (R0F63_05390).
(2) L-Glutamyl-tRNA(Glu) <=> (S)-4-Amino-5-oxopentanoate. Reaction R04109.
(3) (S)-4-Amino-5-oxopentanoate <=> 5-Aminolevulinate. Reaction R02272.
(4) 5-Aminolevulinate <=> Porphobilinogen. 2 5-Aminolevulinate <=> Porphobilinogen + 2 H2O (R00036, EC 4.2.1.24). Catalysed by porphobilinogen synthase: hemB (R0F63_04125).
(5) Porphobilinogen <=> Hydroxymethylbilane. 4 Porphobilinogen + H2O <=> Hydroxymethylbilane + 4 Ammonia (R00084, EC 2.5.1.61). Catalysed by hydroxymethylbilane synthase: hemC (R0F63_05205).
(6) Hydroxymethylbilane <=> Uroporphyrinogen III. Hydroxymethylbilane <=> Uroporphyrinogen III + H2O (R03165, EC 4.2.1.75). Catalysed by uroporphyrinogen-III synthase: R0F63_01775.
(7) Uroporphyrinogen III <=> Coproporphyrinogen III. Uroporphyrinogen III <=> Coproporphyrinogen III + 4 CO2 (R03197, EC 4.1.1.37). Catalysed by uroporphyrinogen decarboxylase: hemE (R0F63_01935).
(8) Coproporphyrinogen III <=> Protoporphyrinogen IX. Coproporphyrinogen III + Oxygen <=> Protoporphyrinogen IX + 2 CO2 + 2 H2O (R03220, EC 1.3.3.3). Catalysed by coproporphyrinogen III oxidase: hemF (R0F63_02850).
(9) Protoporphyrinogen IX <=> Protoporphyrin. Protoporphyrinogen IX + 3 Acceptor <=> Protoporphyrin + 3 Reduced acceptor (R12605, EC 1.3.99.-). Catalysed by protoporphyrinogen IX oxidase: hemJ (R0F63_05310).
(10) Protoporphyrin <=> Heme. Protoporphyrin + Fe2+ <=> Heme + 2 H+ (R00310, EC 4.98.1.1). Catalysed by protoporphyrin/coproporphyrin ferrochelatase: hemH (R0F63_02685).

## Lysine biosynthesis, succinyl-DAP pathway, aspartate => lysine (module M00016, partly present)
(1) L-Aspartate <=> 4-Phospho-L-aspartate. ATP + L-Aspartate <=> ADP + 4-Phospho-L-aspartate (R00480, EC 2.7.2.4). Catalysed by aspartate kinase: R0F63_01545.
(2) 4-Phospho-L-aspartate <=> L-Aspartate 4-semialdehyde. Reaction R02291.
(3) L-Aspartate 4-semialdehyde <=> (2S,4S)-4-Hydroxy-2,3,4,5-tetrahydrodipicolinate. L-Aspartate 4-semialdehyde + Pyruvate <=> (2S,4S)-4-Hydroxy-2,3,4,5-tetrahydrodipicolinate + H2O (R10147, EC 4.3.3.7). Catalysed by 4-hydroxy-tetrahydrodipicolinate synthase: dapA (R0F63_00655).
(4) (2S,4S)-4-Hydroxy-2,3,4,5-tetrahydrodipicolinate <=> 2,3,4,5-Tetrahydrodipicolinate. 2,3,4,5-Tetrahydrodipicolinate + NAD+ + H2O <=> (2S,4S)-4-Hydroxy-2,3,4,5-tetrahydrodipicolinate + NADH + H+ (R04198, EC 1.17.1.8). Catalysed by 4-hydroxy-tetrahydrodipicolinate reductase: dapB (R0F63_06130). Alternatively: 2,3,4,5-Tetrahydrodipicolinate + NADP+ + H2O <=> (2S,4S)-4-Hydroxy-2,3,4,5-tetrahydrodipicolinate + NADPH + H+ (R04199, EC 1.17.1.8). Catalysed by 4-hydroxy-tetrahydrodipicolinate reductase: dapB.
(5) 2,3,4,5-Tetrahydrodipicolinate <=> N-Succinyl-2-L-amino-6-oxoheptanedioate. Succinyl-CoA + 2,3,4,5-Tetrahydrodipicolinate + H2O <=> CoA + N-Succinyl-2-L-amino-6-oxoheptanedioate (R04365, EC 2.3.1.117). Catalysed by 2,3,4,5-tetrahydropyridine-2,6-dicarboxylate N-succinyltransferase: dapD (R0F63_00325).
(6) N-Succinyl-2-L-amino-6-oxoheptanedioate <=> N-Succinyl-LL-2,6-diaminoheptanedioate. Reaction R04475.
(7) N-Succinyl-LL-2,6-diaminoheptanedioate <=> LL-2,6-Diaminoheptanedioate. N-Succinyl-LL-2,6-diaminoheptanedioate + H2O <=> Succinate + LL-2,6-Diaminoheptanedioate (R02734, EC 3.5.1.18). Catalysed by succinyl-diaminopimelate desuccinylase: dapE (R0F63_00715).
(8) LL-2,6-Diaminoheptanedioate <=> meso-2,6-Diaminoheptanedioate (R02735, EC 5.1.1.7). Catalysed by diaminopimelate epimerase: dapF (R0F63_02810).
(9) meso-2,6-Diaminoheptanedioate <=> L-Lysine. Reaction R00451.

## De novo pyrimidine biosynthesis, glutamine (+ PRPP) => UMP (module M00051, partly present)
(1) L-Glutamine <=> Carbamoyl phosphate. 2 ATP + L-Glutamine + HCO3- + H2O <=> 2 ADP + Orthophosphate + L-Glutamate + Carbamoyl phosphate (R00575, EC 6.3.5.5). Catalysed by carbamoyl-phosphate synthase large subunit: carB (R0F63_03220); carbamoyl-phosphate synthase small subunit: carA (R0F63_05930).
(2) Carbamoyl phosphate <=> N-Carbamoyl-L-aspartate. Carbamoyl phosphate + L-Aspartate <=> Orthophosphate + N-Carbamoyl-L-aspartate (R01397, EC 2.1.3.2). Catalysed by aspartate carbamoyltransferase catalytic subunit: R0F63_01245.
(3) N-Carbamoyl-L-aspartate <=> (S)-Dihydroorotate. (S)-Dihydroorotate + H2O <=> N-Carbamoyl-L-aspartate (R01993, EC 3.5.2.3). Catalysed by dihydroorotase: R0F63_04480.
(4) (S)-Dihydroorotate <=> Orotate. (S)-Dihydroorotate + Quinone <=> Orotate + Hydroquinone (R01868, EC 1.3.5.2). Catalysed by dihydroorotate dehydrogenase: R0F63_02970.
(5) Orotate + 5-Phospho-alpha-D-ribose 1-diphosphate <=> Orotidine 5'-phosphate. Orotidine 5'-phosphate + Diphosphate <=> Orotate + 5-Phospho-alpha-D-ribose 1-diphosphate (R01870, EC 2.4.2.10). Catalysed by orotate phosphoribosyltransferase: pyrE (R0F63_04470).
(6) Orotidine 5'-phosphate <=> UMP. Orotidine 5'-phosphate <=> UMP + CO2 (R00965, EC 4.1.1.23). Catalysed by orotidine-5'-phosphate decarboxylase: pyrF (R0F63_05495).

## Ubiquinone biosynthesis, prokaryotes, chorismate (+ polyprenyl-PP) => ubiquinol (module M00117, partly present)
(1) Chorismate <=> 4-Hydroxybenzoate. Reaction R01302.
(2) 4-Hydroxybenzoate + all-trans-Polyprenyl diphosphate <=> 4-Hydroxy-3-polyprenylbenzoate. all-trans-Polyprenyl diphosphate + 4-Hydroxybenzoate <=> 4-Hydroxy-3-polyprenylbenzoate + Diphosphate (R05000, EC 2.5.1.39). Catalysed by 4-hydroxybenzoate polyprenyltransferase: ubiA (R0F63_03335).
(3) 4-Hydroxy-3-polyprenylbenzoate <=> 2-Polyprenylphenol. 2-Polyprenylphenol + CO2 <=> 4-Hydroxy-3-polyprenylbenzoate (R04985, EC 4.1.1.98). Catalysed by 4-hydroxy-3-polyprenylbenzoate decarboxylase: R0F63_03330.
(4) 2-Polyprenylphenol <=> 2-Polyprenyl-6-hydroxyphenol. Reaction R08768.
(5) 2-Polyprenyl-6-hydroxyphenol <=> 2-Polyprenyl-6-methoxyphenol. 2-Polyprenyl-6-hydroxyphenol + S-Adenosyl-L-methionine <=> 2-Polyprenyl-6-methoxyphenol + S-Adenosyl-L-homocysteine (R08769, EC 2.1.1.222). Catalysed by 2-polyprenyl-6-hydroxyphenyl methylase / 3-demethylubiquinone-9 3-methyltransferase: ubiG (R0F63_06210).
(6) 2-Polyprenyl-6-methoxyphenol <=> 2-Methoxy-6-all-trans-polyprenyl-1,4-benzoquinol. 2-Polyprenyl-6-methoxyphenol + Oxygen <=> 2-Methoxy-6-all-trans-polyprenyl-1,4-benzoquinol + H2O (R12658, EC 1.14.13.-). Catalysed by 2-octaprenyl-6-methoxyphenol hydroxylase: ubiH (R0F63_04200).
(7) 2-Methoxy-6-all-trans-polyprenyl-1,4-benzoquinol <=> 5-Methoxy-2-methyl-3-(all-trans-polyprenyl)benzene-1,4-diol. S-Adenosyl-L-methionine + 2-Methoxy-6-all-trans-polyprenyl-1,4-benzoquinol <=> S-Adenosyl-L-homocysteine + 5-Methoxy-2-methyl-3-(all-trans-polyprenyl)benzene-1,4-diol (R09737, EC 2.1.1.201). Catalysed by demethylmenaquinone methyltransferase / 2-methoxy-6-polyprenyl-1,4-benzoquinol methylase: ubiE (R0F63_05995).
(8) 5-Methoxy-2-methyl-3-(all-trans-polyprenyl)benzene-1,4-diol <=> 3-Demethylubiquinol. Reaction R12067.
(9) 3-Demethylubiquinol <=> Ubiquinol. S-Adenosyl-L-methionine + 3-Demethylubiquinol <=> S-Adenosyl-L-homocysteine + Ubiquinol (R12657, EC 2.1.1.64). Catalysed by 2-polyprenyl-6-hydroxyphenyl methylase / 3-demethylubiquinone-9 3-methyltransferase: ubiG.

## Pimeloyl-ACP biosynthesis, BioC-BioH pathway, malonyl-ACP => pimeloyl-ACP (module M00572, partly present)
(1) Malonyl-[acyl-carrier protein] <=> Malonyl-[acp] methyl ester. Reaction R09543.
(2) Malonyl-[acp] methyl ester <=> 3-Ketoglutaryl-[acp] methyl ester. Malonyl-[acp] methyl ester + Malonyl-[acyl-carrier protein] <=> 3-Ketoglutaryl-[acp] methyl ester + CO2 + Acyl-carrier protein (R10115, EC 2.3.1.179). Catalysed by 3-oxoacyl-[acyl-carrier-protein] synthase II: fabF.
(3) 3-Ketoglutaryl-[acp] methyl ester <=> 3-Hydroxyglutaryl-[acp] methyl ester. 3-Ketoglutaryl-[acp] methyl ester + NADPH + H+ <=> 3-Hydroxyglutaryl-[acp] methyl ester + NADP+ (R10116, EC 1.1.1.100). Catalysed by 3-oxoacyl-[acyl-carrier protein] reductase: fabG.
(4) 3-Hydroxyglutaryl-[acp] methyl ester <=> Enoylglutaryl-[acp] methyl ester. 3-Hydroxyglutaryl-[acp] methyl ester <=> Enoylglutaryl-[acp] methyl ester + H2O (R10117, EC 4.2.1.59). Catalysed by 3-hydroxyacyl-[acyl-carrier-protein] dehydratase: fabZ.
(5) Enoylglutaryl-[acp] methyl ester <=> Glutaryl-[acp] methyl ester. Reaction R10118.
(6) Glutaryl-[acp] methyl ester <=> 3-Ketopimeloyl-[acp] methyl ester. Glutaryl-[acp] methyl ester + Malonyl-[acyl-carrier protein] <=> 3-Ketopimeloyl-[acp] methyl ester + CO2 + Acyl-carrier protein (R10119, EC 2.3.1.179). Catalysed by 3-oxoacyl-[acyl-carrier-protein] synthase II: fabF.
(7) 3-Ketopimeloyl-[acp] methyl ester <=> 3-Hydroxypimeloyl-[acp] methyl ester. 3-Ketopimeloyl-[acp] methyl ester + NADPH + H+ <=> 3-Hydroxypimeloyl-[acp] methyl ester + NADP+ (R10120, EC 1.1.1.100). Catalysed by 3-oxoacyl-[acyl-carrier protein] reductase: fabG.
(8) 3-Hydroxypimeloyl-[acp] methyl ester <=> Enoylpimeloyl-[acp] methyl ester. 3-Hydroxypimeloyl-[acp] methyl ester <=> Enoylpimeloyl-[acp] methyl ester + H2O (R10121, EC 4.2.1.59). Catalysed by 3-hydroxyacyl-[acyl-carrier-protein] dehydratase: fabZ.
(9) Enoylpimeloyl-[acp] methyl ester <=> Pimeloyl-[acyl-carrier protein] methyl ester. Reaction R10122.
(10) Pimeloyl-[acyl-carrier protein] methyl ester <=> Pimeloyl-[acyl-carrier protein]. Reaction R09725.

## UDP-MurNAc biosynthesis, Fru-6P => UDP-MurNAc (module M00995, partly present)
(1) D-Fructose 6-phosphate <=> D-Glucosamine 6-phosphate. L-Glutamine + D-Fructose 6-phosphate <=> L-Glutamate + D-Glucosamine 6-phosphate (R00768, EC 2.6.1.16). Catalysed by glutamine---fructose-6-phosphate transaminase (isomerizing): glmS (R0F63_00215).
(2) D-Glucosamine 6-phosphate <=> alpha-D-Glucosamine 1-phosphate. Reaction R02060.
